Pyrimidine metabolism in Homo sapiens (part 1 of 2)
Subsystem of ecModel_batch (SysBioChalmers/EnzymeConstrained_humanModels), a genome-scale metabolic model of Homo sapiens. It holds 297 reactions and 57 genes.

1. (arm) (arm_HMR_4675)
   ATP + dUDP -> pmet_HMR_4675  (mitochondria)
   Genes: NME1-NME2 or NME3 or NME4 or NME7 or NME6 or NME1 or NME2

2. (No1) (HMR_4675No1)
   1.0522e-06 prot_Q13232 [extracellular] + pmet_HMR_4675 [mitochondria] -> ADP [mitochondria] + dUTP [mitochondria]
   Genes: NME3

3. Ribonucleoside-Diphosphate Reductase (reversible) (RE0456M_REV), EC 1.17.4.1
   dUTP + H2O + mitooxidized thioredoxin -> thioredoxin + UTP  (mitochondria)

4. Ribonucleoside-Diphosphate Reductase (RE0456M), EC 1.17.4.1
   thioredoxin + UTP -> dUTP + H2O + mitooxidized thioredoxin  (mitochondria)

5. (arm) (arm_HMR_4643)
   dUTP + H2O -> pmet_HMR_4643  (mitochondria)
   Genes: ITPA or DUT

6. (No1) (HMR_4643No1)
   4.2735e-07 prot_Q9BY32 [extracellular] + pmet_HMR_4643 [mitochondria] -> dUMP [mitochondria] + H+ [mitochondria] + PPi [mitochondria]
   Genes: ITPA

7. (No2) (HMR_4643No2)
   pmet_HMR_4643 [mitochondria] + 3.0292e-05 prot_P33316 [extracellular] -> dUMP [mitochondria] + H+ [mitochondria] + PPi [mitochondria]
   Genes: DUT

8. (arm) (arm_HMR_6621)
   dUTP + H2O + oxidized thioredoxin -> pmet_HMR_6621  (mitochondria)
   Genes: (TXN2 or TXN) and RRM2B and RRM1 and RRM2

9. (No1) (HMR_6621No1)
   0.00095785 prot_Q99757 [extracellular] + pmet_HMR_6621 [mitochondria] -> thioredoxin [mitochondria] + UTP [mitochondria]
   Genes: TXN2

10. (reversible) (arm) (arm_HMR_6621_REV)
   thioredoxin + UTP -> pmet_HMR_6621_REV  (mitochondria)
   Genes: (TXN2 or TXN) and RRM2B and RRM1 and RRM2

11. (reversible) (No1) (HMR_6621_REVNo1)
   0.00095785 prot_Q99757 [extracellular] + pmet_HMR_6621_REV [mitochondria] -> dUTP [mitochondria] + H2O [mitochondria] + oxidized thioredoxin [mitochondria]
   Genes: TXN2

12. (reversible) (No2) (HMR_6621_REVNo2)
   0.00095785 prot_P10599 [extracellular] + 0.00095785 prot_P23921 [extracellular] + 0.00095785 prot_P31350 [extracellular] + 0.00095785 prot_Q7LG56 [extracellular] + pmet_HMR_6621_REV [mitochondria] -> dUTP [mitochondria] + H2O [mitochondria] + oxidized thioredoxin [mitochondria]
   Genes: TXN and RRM2B and RRM1 and RRM2

13. (No2) (HMR_6621No2)
   0.00095785 prot_P10599 [extracellular] + 0.00095785 prot_P23921 [extracellular] + 0.00095785 prot_P31350 [extracellular] + 0.00095785 prot_Q7LG56 [extracellular] + pmet_HMR_6621 [mitochondria] -> thioredoxin [mitochondria] + UTP [mitochondria]
   Genes: TXN and RRM2B and RRM1 and RRM2

14. (No2) (HMR_4675No2)
   1.0522e-06 prot_O00746 [extracellular] + pmet_HMR_4675 [mitochondria] -> ADP [mitochondria] + dUTP [mitochondria]
   Genes: NME4

15. (No3) (HMR_4675No3)
   1.0522e-06 prot_Q9Y5B8 [extracellular] + pmet_HMR_4675 [mitochondria] -> ADP [mitochondria] + dUTP [mitochondria]
   Genes: NME7

16. (No4) (HMR_4675No4)
   1.0522e-06 prot_O75414 [extracellular] + pmet_HMR_4675 [mitochondria] -> ADP [mitochondria] + dUTP [mitochondria]
   Genes: NME6

17. (No5) (HMR_4675No5)
   1.0522e-06 prot_P15531 [extracellular] + pmet_HMR_4675 [mitochondria] -> ADP [mitochondria] + dUTP [mitochondria]
   Genes: NME1

18. (No6) (HMR_4675No6)
   1.0522e-06 prot_P22392 [extracellular] + pmet_HMR_4675 [mitochondria] -> ADP [mitochondria] + dUTP [mitochondria]
   Genes: NME2

19. (arm) (arm_HMR_3931)
   H+ + NADPH + oxidized thioredoxin -> pmet_HMR_3931  (cytosol)
   Genes: TXNRD2 or TXNRD1

20. (No1) (HMR_3931No1)
   pmet_HMR_3931 [cytosol] + 8.3417e-06 prot_Q9NNW7 [extracellular] -> NADP+ [cytosol] + thioredoxin [cytosol]
   Genes: TXNRD2

21. (No2) (HMR_3931No2)
   pmet_HMR_3931 [cytosol] + 8.3417e-06 prot_Q16881 [extracellular] -> NADP+ [cytosol] + thioredoxin [cytosol]
   Genes: TXNRD1

22. (No1) (HMR_4008No1)
   ADP [cytosol] + UDP [cytosol] + 1.4775e-06 prot_P30085 [extracellular] -> ATP [cytosol] + UMP [cytosol]
   Genes: CMPK1

23. (arm) (arm_HMR_3970)
   H2O + UMP -> pmet_HMR_3970  (cytosol)
   Genes: NT5C2 or NT5C3A or NT5C or NT5E or NT5C3B or NT5M

24. (No1) (HMR_3970No1)
   9.6117e-07 prot_P49902 [extracellular] + pmet_HMR_3970 [cytosol] -> Pi [cytosol] + uridine [cytosol]
   Genes: NT5C2

25. (arm) (arm_HMR_3969)
   ITP + uridine -> pmet_HMR_3969  (cytosol)
   Genes: UCK1 or UCK2

26. (No1) (HMR_3969No1)
   8.6806e-05 prot_Q9HA47 [extracellular] + pmet_HMR_3969 [cytosol] -> H+ [cytosol] + IDP [cytosol] + UMP [cytosol]
   Genes: UCK1

27. (reversible) (No1) (HMR_4008_REVNo1)
   ATP [cytosol] + UMP [cytosol] + 1.4775e-06 prot_P30085 [extracellular] -> ADP [cytosol] + UDP [cytosol]
   Genes: CMPK1

28. (No2) (HMR_3969No2)
   8.6806e-05 prot_Q9BZX2 [extracellular] + pmet_HMR_3969 [cytosol] -> H+ [cytosol] + IDP [cytosol] + UMP [cytosol]
   Genes: UCK2

29. (No1) (HMR_4579No1)
   Pi [cytosol] + uridine [cytosol] + 7.7375e-06 prot_Q16831 [extracellular] -> ribose-1-phosphate [cytosol] + uracil [cytosol]
   Genes: UPP1

30. (reversible) (No1) (HMR_4579_REVNo1)
   ribose-1-phosphate [cytosol] + uracil [cytosol] + 6.5591e-05 prot_Q16831 [extracellular] -> Pi [cytosol] + uridine [cytosol]
   Genes: UPP1

31. (arm) (arm_HMR_5299)
   ATP + uridine -> pmet_HMR_5299  (cytosol)
   Genes: UCK1 or UCK2 or UCKL1

32. (No1) (HMR_5299No1)
   8.6806e-05 prot_Q9HA47 [extracellular] + pmet_HMR_5299 [cytosol] -> ADP [cytosol] + H+ [cytosol] + UMP [cytosol]
   Genes: UCK1

33. (No2) (HMR_5299No2)
   8.6806e-05 prot_Q9BZX2 [extracellular] + pmet_HMR_5299 [cytosol] -> ADP [cytosol] + H+ [cytosol] + UMP [cytosol]
   Genes: UCK2

34. (No3) (HMR_5299No3)
   8.6806e-05 prot_Q9NWZ5 [extracellular] + pmet_HMR_5299 [cytosol] -> ADP [cytosol] + H+ [cytosol] + UMP [cytosol]
   Genes: UCKL1

35. (arm) (arm_HMR_5352)
   dUTP + uridine -> pmet_HMR_5352  (cytosol)
   Genes: UCK1 or UCK2 or UCKL1

36. (No1) (HMR_5352No1)
   8.6806e-05 prot_Q9HA47 [extracellular] + pmet_HMR_5352 [cytosol] -> dUDP [cytosol] + H+ [cytosol] + UMP [cytosol]
   Genes: UCK1

37. (reversible) (arm) (arm_HMR_4673_REV)
   ATP + dUDP -> pmet_HMR_4673_REV  (cytosol)
   Genes: NME1-NME2 or NME3 or NME4 or NME7 or NME6 or NME1 or NME2

38. (reversible) (No1) (HMR_4673_REVNo1)
   1.0522e-06 prot_Q13232 [extracellular] + pmet_HMR_4673_REV [cytosol] -> ADP [cytosol] + dUTP [cytosol]
   Genes: NME3

39. (arm) (arm_HMR_4673)
   ADP + dUTP -> pmet_HMR_4673  (cytosol)
   Genes: NME1-NME2 or NME3 or NME4 or NME7 or NME6 or NME1 or NME2

40. (No1) (HMR_4673No1)
   1.9841e-07 prot_Q13232 [extracellular] + pmet_HMR_4673 [cytosol] -> ATP [cytosol] + dUDP [cytosol]
   Genes: NME3

41. (No2) (HMR_4673No2)
   1.9841e-07 prot_O00746 [extracellular] + pmet_HMR_4673 [cytosol] -> ATP [cytosol] + dUDP [cytosol]
   Genes: NME4

42. (No3) (HMR_4673No3)
   1.9841e-07 prot_Q9Y5B8 [extracellular] + pmet_HMR_4673 [cytosol] -> ATP [cytosol] + dUDP [cytosol]
   Genes: NME7

43. (No4) (HMR_4673No4)
   1.9841e-07 prot_O75414 [extracellular] + pmet_HMR_4673 [cytosol] -> ATP [cytosol] + dUDP [cytosol]
   Genes: NME6

44. (No5) (HMR_4673No5)
   1.9841e-07 prot_P15531 [extracellular] + pmet_HMR_4673 [cytosol] -> ATP [cytosol] + dUDP [cytosol]
   Genes: NME1

45. (No6) (HMR_4673No6)
   1.9841e-07 prot_P22392 [extracellular] + pmet_HMR_4673 [cytosol] -> ATP [cytosol] + dUDP [cytosol]
   Genes: NME2

46. (arm) (arm_HMR_4676)
   cytidine + dUTP -> pmet_HMR_4676  (cytosol)
   Genes: UCK1 or UCK2 or UCKL1

47. (No1) (HMR_4676No1)
   8.6806e-05 prot_Q9HA47 [extracellular] + pmet_HMR_4676 [cytosol] -> CMP [cytosol] + dUDP [cytosol] + H+ [cytosol]
   Genes: UCK1

48. (No2) (HMR_4676No2)
   8.6806e-05 prot_Q9BZX2 [extracellular] + pmet_HMR_4676 [cytosol] -> CMP [cytosol] + dUDP [cytosol] + H+ [cytosol]
   Genes: UCK2

49. (No3) (HMR_4676No3)
   8.6806e-05 prot_Q9NWZ5 [extracellular] + pmet_HMR_4676 [cytosol] -> CMP [cytosol] + dUDP [cytosol] + H+ [cytosol]
   Genes: UCKL1

50. (reversible) (No2) (HMR_4673_REVNo2)
   1.0522e-06 prot_O00746 [extracellular] + pmet_HMR_4673_REV [cytosol] -> ADP [cytosol] + dUTP [cytosol]
   Genes: NME4

51. (reversible) (No3) (HMR_4673_REVNo3)
   1.0522e-06 prot_Q9Y5B8 [extracellular] + pmet_HMR_4673_REV [cytosol] -> ADP [cytosol] + dUTP [cytosol]
   Genes: NME7

52. (reversible) (No4) (HMR_4673_REVNo4)
   1.0522e-06 prot_O75414 [extracellular] + pmet_HMR_4673_REV [cytosol] -> ADP [cytosol] + dUTP [cytosol]
   Genes: NME6

53. (reversible) (No5) (HMR_4673_REVNo5)
   1.0522e-06 prot_P15531 [extracellular] + pmet_HMR_4673_REV [cytosol] -> ADP [cytosol] + dUTP [cytosol]
   Genes: NME1

54. (reversible) (No6) (HMR_4673_REVNo6)
   1.0522e-06 prot_P22392 [extracellular] + pmet_HMR_4673_REV [cytosol] -> ADP [cytosol] + dUTP [cytosol]
   Genes: NME2

55. (No2) (HMR_5352No2)
   8.6806e-05 prot_Q9BZX2 [extracellular] + pmet_HMR_5352 [cytosol] -> dUDP [cytosol] + H+ [cytosol] + UMP [cytosol]
   Genes: UCK2

56. (No3) (HMR_5352No3)
   8.6806e-05 prot_Q9NWZ5 [extracellular] + pmet_HMR_5352 [cytosol] -> dUDP [cytosol] + H+ [cytosol] + UMP [cytosol]
   Genes: UCKL1

57. HMR_4343, EC 2.4.2.9
   PRPP + uracil -> PPi + UMP  (cytosol)
   Genes: UPRT

58. (reversible) (No1) (HMR_4345_REVNo1)
   H+ [cytosol] + NADPH [cytosol] + uracil [cytosol] + 0.00017361 prot_Q12882 [extracellular] -> 5,6-Dihydrouracil [cytosol] + NADP+ [cytosol]
   Genes: DPYD

59. HMR_4346, EC 3.5.2.2
   5,6-Dihydrouracil + H2O -> 3-ureidopropionate + H+  (cytosol)
   Genes: DPYSL2

60. (No1) (HMR_4345No1)
   5,6-Dihydrouracil [cytosol] + NADP+ [cytosol] + 0.00069444 prot_Q12882 [extracellular] -> H+ [cytosol] + NADPH [cytosol] + uracil [cytosol]
   Genes: DPYD

61. (No2) (HMR_3970No2)
   9.6117e-07 prot_Q9H0P0 [extracellular] + pmet_HMR_3970 [cytosol] -> Pi [cytosol] + uridine [cytosol]
   Genes: NT5C3A

62. (No3) (HMR_3970No3)
   2.8607e-07 prot_Q8TCD5 [extracellular] + pmet_HMR_3970 [cytosol] -> Pi [cytosol] + uridine [cytosol]
   Genes: NT5C

63. (No4) (HMR_3970No4)
   9.6117e-07 prot_P21589 [extracellular] + pmet_HMR_3970 [cytosol] -> Pi [cytosol] + uridine [cytosol]
   Genes: NT5E

64. (No5) (HMR_3970No5)
   9.6117e-07 prot_Q969T7 [extracellular] + pmet_HMR_3970 [cytosol] -> Pi [cytosol] + uridine [cytosol]
   Genes: NT5C3B

65. (No6) (HMR_3970No6)
   2.8607e-07 prot_Q9NPB1 [extracellular] + pmet_HMR_3970 [cytosol] -> Pi [cytosol] + uridine [cytosol]
   Genes: NT5M

66. (No1) (HMR_4034No1)
   2 ATP [cytosol] + glutamine [cytosol] + H2O [cytosol] + HCO3- [cytosol] + 2.2222e-07 prot_P27708 [extracellular] -> 2 ADP [cytosol] + carbamoyl-phosphate [cytosol] + glutamate [cytosol] + 2 H+ [cytosol] + Pi [cytosol]
   Genes: CAD

67. (reversible) (No1) (HMR_4050_REVNo1)
   aspartate [cytosol] + carbamoyl-phosphate [cytosol] + 1.0443e-07 prot_P27708 [extracellular] -> H+ [cytosol] + N-carbamoyl-L-aspartate [cytosol] + Pi [cytosol]
   Genes: CAD

68. (No1) (HMR_4050No1)
   H+ [cytosol] + N-carbamoyl-L-aspartate [cytosol] + Pi [cytosol] + 0.00011201 prot_P27708 [extracellular] -> aspartate [cytosol] + carbamoyl-phosphate [cytosol]
   Genes: CAD

69. (reversible) (No1) (HMR_4608_REVNo1)
   H+ [cytosol] + N-carbamoyl-L-aspartate [cytosol] + 0.00011201 prot_P27708 [extracellular] -> (S)-dihydroorotate [cytosol] + H2O [cytosol]
   Genes: CAD

70. (No1) (HMR_4608No1)
   (S)-dihydroorotate [cytosol] + H2O [cytosol] + 0.00014854 prot_P27708 [extracellular] -> H+ [cytosol] + N-carbamoyl-L-aspartate [cytosol]
   Genes: CAD

71. (No1) (HMR_4575No1)
   (S)-dihydroorotate [cytosol] + ubiquinone [mitochondria] + 3.23e-06 prot_Q02127 [extracellular] -> orotate [cytosol] + ubiquinol [mitochondria]
   Genes: DHODH

72. (reversible) (No1) (HMR_4577_REVNo1)
   orotate [cytosol] + PRPP [cytosol] + 2.572e-05 prot_P11172 [extracellular] -> orotidine-5-phosphate [cytosol] + PPi [cytosol]
   Genes: UMPS

73. (No1) (HMR_4036No1)
   H+ [cytosol] + orotidine-5-phosphate [cytosol] + 3.4294e-05 prot_P11172 [extracellular] -> CO2 [cytosol] + UMP [cytosol]
   Genes: UMPS

74. (No1) (HMR_4577No1)
   orotidine-5-phosphate [cytosol] + PPi [cytosol] + 3.4294e-05 prot_P11172 [extracellular] -> orotate [cytosol] + PRPP [cytosol]
   Genes: UMPS

75. (reversible) (No1) (HMR_4575_REVNo1)
   orotate [cytosol] + ubiquinol [mitochondria] + 3.7037e-06 prot_Q02127 [extracellular] -> (S)-dihydroorotate [cytosol] + ubiquinone [mitochondria]
   Genes: DHODH

76. (arm) (arm_HMR_4059)
   H2O + UDP -> pmet_HMR_4059  (endoplasmic reticulum)
   Genes: ENTPD2 or ENTPD1 or CANT1 or ENTPD5 or ENTPD4 or ENTPD6

77. (No1) (HMR_4059No1)
   3.4336e-06 prot_Q9Y5L3 [extracellular] + pmet_HMR_4059 [endoplasmic reticulum] -> H+ [endoplasmic reticulum] + Pi [endoplasmic reticulum] + UMP [endoplasmic reticulum]
   Genes: ENTPD2

78. (No2) (HMR_4059No2)
   3.4336e-06 prot_P49961 [extracellular] + pmet_HMR_4059 [endoplasmic reticulum] -> H+ [endoplasmic reticulum] + Pi [endoplasmic reticulum] + UMP [endoplasmic reticulum]
   Genes: ENTPD1

79. (No3) (HMR_4059No3)
   1.1671e-06 prot_Q8WVQ1 [extracellular] + pmet_HMR_4059 [endoplasmic reticulum] -> H+ [endoplasmic reticulum] + Pi [endoplasmic reticulum] + UMP [endoplasmic reticulum]
   Genes: CANT1

80. (No4) (HMR_4059No4)
   7.2527e-08 prot_O75356 [extracellular] + pmet_HMR_4059 [endoplasmic reticulum] -> H+ [endoplasmic reticulum] + Pi [endoplasmic reticulum] + UMP [endoplasmic reticulum]
   Genes: ENTPD5

81. (No5) (HMR_4059No5)
   1.1671e-06 prot_Q9Y227 [extracellular] + pmet_HMR_4059 [endoplasmic reticulum] -> H+ [endoplasmic reticulum] + Pi [endoplasmic reticulum] + UMP [endoplasmic reticulum]
   Genes: ENTPD4

82. (No6) (HMR_4059No6)
   1.1671e-06 prot_O75354 [extracellular] + pmet_HMR_4059 [endoplasmic reticulum] -> H+ [endoplasmic reticulum] + Pi [endoplasmic reticulum] + UMP [endoplasmic reticulum]
   Genes: ENTPD6

83. (arm) (arm_HMR_4060)
   H2O + UDP -> pmet_HMR_4060  (extracellular)
   Genes: ENTPD2 or ENTPD1 or CANT1 or ENTPD5 or ENTPD4 or ENTPD6

84. (No1) (HMR_4060No1)
   3.4336e-06 prot_Q9Y5L3 + pmet_HMR_4060 -> H+ + Pi + UMP  (extracellular)
   Genes: ENTPD2

85. (No2) (HMR_4060No2)
   3.4336e-06 prot_P49961 + pmet_HMR_4060 -> H+ + Pi + UMP  (extracellular)
   Genes: ENTPD1

86. (No3) (HMR_4060No3)
   1.1671e-06 prot_Q8WVQ1 + pmet_HMR_4060 -> H+ + Pi + UMP  (extracellular)
   Genes: CANT1

87. (No4) (HMR_4060No4)
   7.2527e-08 prot_O75356 + pmet_HMR_4060 -> H+ + Pi + UMP  (extracellular)
   Genes: ENTPD5

88. (No5) (HMR_4060No5)
   1.1671e-06 prot_Q9Y227 + pmet_HMR_4060 -> H+ + Pi + UMP  (extracellular)
   Genes: ENTPD4

89. (No6) (HMR_4060No6)
   1.1671e-06 prot_O75354 + pmet_HMR_4060 -> H+ + Pi + UMP  (extracellular)
   Genes: ENTPD6

90. (arm) (arm_HMR_4127)
   H2O + UDP-glucose -> pmet_HMR_4127  (cytosol)
   Genes: NUDT14 or ENPP1

91. (No1) (HMR_4127No1)
   pmet_HMR_4127 [cytosol] + 2.8637e-06 prot_O95848 [extracellular] -> glucose-1-phosphate [cytosol] + 2 H+ [cytosol] + UMP [cytosol]
   Genes: NUDT14

92. (No2) (HMR_4127No2)
   pmet_HMR_4127 [cytosol] + 9.8503e-07 prot_P22413 [extracellular] -> glucose-1-phosphate [cytosol] + 2 H+ [cytosol] + UMP [cytosol]
   Genes: ENPP1

93. (arm) (arm_HMR_4177)
   CMP + H2O -> pmet_HMR_4177  (cytosol)
   Genes: ACP3 or NT5C2 or NT5C3A or NT5C or NT5E or NT5C3B or RBAK or NT5M

94. (No1) (HMR_4177No1)
   9.6117e-07 prot_P15309 [extracellular] + pmet_HMR_4177 [cytosol] -> cytidine [cytosol] + Pi [cytosol]
   Genes: ACP3

95. (arm) (arm_HMR_4182)
   cytidine + GTP -> pmet_HMR_4182  (cytosol)
   Genes: FAM20B or FN3KRP or NOL9 or FN3K or FGGY

96. (No1) (HMR_4182No1)
   pmet_HMR_4182 [cytosol] + 8.6806e-05 prot_O75063 [extracellular] -> CMP [cytosol] + GDP [cytosol] + H+ [cytosol]
   Genes: FAM20B

97. (No2) (HMR_4182No2)
   pmet_HMR_4182 [cytosol] + 8.6806e-05 prot_Q9HA64 [extracellular] -> CMP [cytosol] + GDP [cytosol] + H+ [cytosol]
   Genes: FN3KRP

98. (No3) (HMR_4182No3)
   pmet_HMR_4182 [cytosol] + 8.6806e-05 prot_Q5SY16 [extracellular] -> CMP [cytosol] + GDP [cytosol] + H+ [cytosol]
   Genes: NOL9

99. (No4) (HMR_4182No4)
   pmet_HMR_4182 [cytosol] + 8.6806e-05 prot_Q9H479 [extracellular] -> CMP [cytosol] + GDP [cytosol] + H+ [cytosol]
   Genes: FN3K

100. (No5) (HMR_4182No5)
   pmet_HMR_4182 [cytosol] + 8.6806e-05 prot_Q96C11 [extracellular] -> CMP [cytosol] + GDP [cytosol] + H+ [cytosol]
   Genes: FGGY

101. (No2) (HMR_4177No2)
   9.6117e-07 prot_P49902 [extracellular] + pmet_HMR_4177 [cytosol] -> cytidine [cytosol] + Pi [cytosol]
   Genes: NT5C2

102. (No3) (HMR_4177No3)
   9.6117e-07 prot_Q9H0P0 [extracellular] + pmet_HMR_4177 [cytosol] -> cytidine [cytosol] + Pi [cytosol]
   Genes: NT5C3A

103. (No4) (HMR_4177No4)
   2.8607e-07 prot_Q8TCD5 [extracellular] + pmet_HMR_4177 [cytosol] -> cytidine [cytosol] + Pi [cytosol]
   Genes: NT5C

104. (No5) (HMR_4177No5)
   9.6117e-07 prot_P21589 [extracellular] + pmet_HMR_4177 [cytosol] -> cytidine [cytosol] + Pi [cytosol]
   Genes: NT5E

105. (No6) (HMR_4177No6)
   9.6117e-07 prot_Q969T7 [extracellular] + pmet_HMR_4177 [cytosol] -> cytidine [cytosol] + Pi [cytosol]
   Genes: NT5C3B

106. (No7) (HMR_4177No7)
   2.8607e-07 prot_Q9NYW8 [extracellular] + pmet_HMR_4177 [cytosol] -> cytidine [cytosol] + Pi [cytosol]
   Genes: RBAK

107. (No8) (HMR_4177No8)
   2.8607e-07 prot_Q9NPB1 [extracellular] + pmet_HMR_4177 [cytosol] -> cytidine [cytosol] + Pi [cytosol]
   Genes: NT5M

108. (arm) (arm_HMR_4179)
   CMP + H2O -> pmet_HMR_4179  (extracellular)
   Genes: ACP3 or NT5C2 or NT5C3A or NT5C or NT5E or NT5C3B or RBAK or NT5M

109. (No1) (HMR_4179No1)
   9.6117e-07 prot_P15309 + pmet_HMR_4179 -> cytidine + Pi  (extracellular)
   Genes: ACP3

110. (No2) (HMR_4179No2)
   9.6117e-07 prot_P49902 + pmet_HMR_4179 -> cytidine + Pi  (extracellular)
   Genes: NT5C2

111. (No3) (HMR_4179No3)
   9.6117e-07 prot_Q9H0P0 + pmet_HMR_4179 -> cytidine + Pi  (extracellular)
   Genes: NT5C3A

112. (No4) (HMR_4179No4)
   2.8607e-07 prot_Q8TCD5 + pmet_HMR_4179 -> cytidine + Pi  (extracellular)
   Genes: NT5C

113. (No5) (HMR_4179No5)
   9.6117e-07 prot_P21589 + pmet_HMR_4179 -> cytidine + Pi  (extracellular)
   Genes: NT5E

114. (No6) (HMR_4179No6)
   9.6117e-07 prot_Q969T7 + pmet_HMR_4179 -> cytidine + Pi  (extracellular)
   Genes: NT5C3B

115. (No7) (HMR_4179No7)
   2.8607e-07 prot_Q9NYW8 + pmet_HMR_4179 -> cytidine + Pi  (extracellular)
   Genes: RBAK

116. (No8) (HMR_4179No8)
   2.8607e-07 prot_Q9NPB1 + pmet_HMR_4179 -> cytidine + Pi  (extracellular)
   Genes: NT5M

117. (No1) (HMR_4192No1)
   CTP + H2O + 2.0949e-07 prot_P49961 -> CDP + H+ + Pi  (extracellular)
   Genes: ENTPD1

118. (No1) (HMR_4183No1)
   CDP + H2O + 2.0949e-07 prot_P49961 -> CMP + H+ + Pi  (extracellular)
   Genes: ENTPD1

119. (No1) (HMR_4211No1)
   H2O + UTP + 2.924e-06 prot_Q9BY32 -> H+ + PPi + UMP  (extracellular)
   Genes: ITPA

120. (No1) (HMR_4471No1)
   H+ [mitochondria] + NADH [mitochondria] + thymine [mitochondria] + 0.00024958 prot_Q12882 [extracellular] -> dihydrothymine [mitochondria] + NAD+ [mitochondria]
   Genes: DPYD

121. (arm) (arm_HMR_6622)
   thioredoxin + UTP -> pmet_HMR_6622  (nucleus)
   Genes: (TXN2 or TXN) and RRM2B and RRM1 and RRM2

122. (No1) (HMR_6622No1)
   0.00095785 prot_Q99757 [extracellular] + pmet_HMR_6622 [nucleus] -> dUTP [nucleus] + H2O [nucleus] + oxidized thioredoxin [nucleus]
   Genes: TXN2

123. (No2) (HMR_6622No2)
   0.00095785 prot_P10599 [extracellular] + 0.00095785 prot_P23921 [extracellular] + 0.00095785 prot_P31350 [extracellular] + 0.00095785 prot_Q7LG56 [extracellular] + pmet_HMR_6622 [nucleus] -> dUTP [nucleus] + H2O [nucleus] + oxidized thioredoxin [nucleus]
   Genes: TXN and RRM2B and RRM1 and RRM2

124. (No1) (HMR_6624No1)
   deoxyuridine [mitochondria] + dGTP [mitochondria] + 5.2411e-05 prot_O00142 [extracellular] -> dGDP [mitochondria] + dUMP [mitochondria] + H+ [mitochondria]
   Genes: TK2

125. (reversible) (arm) (arm_HMR_4006_REV)
   ATP + UDP -> pmet_HMR_4006_REV  (cytosol)
   Genes: NME1-NME2 or NME3 or NME4 or NME7 or NME6 or NME1 or NME2

126. (reversible) (No1) (HMR_4006_REVNo1)
   1.0522e-06 prot_Q13232 [extracellular] + pmet_HMR_4006_REV [cytosol] -> ADP [cytosol] + UTP [cytosol]
   Genes: NME3

127. (arm) (arm_HMR_4006)
   ADP + UTP -> pmet_HMR_4006  (cytosol)
   Genes: NME1-NME2 or NME3 or NME4 or NME7 or NME6 or NME1 or NME2

128. (No1) (HMR_4006No1)
   1.9841e-07 prot_Q13232 [extracellular] + pmet_HMR_4006 [cytosol] -> ATP [cytosol] + UDP [cytosol]
   Genes: NME3

129. (No2) (HMR_4006No2)
   1.9841e-07 prot_O00746 [extracellular] + pmet_HMR_4006 [cytosol] -> ATP [cytosol] + UDP [cytosol]
   Genes: NME4

130. (No3) (HMR_4006No3)
   1.9841e-07 prot_Q9Y5B8 [extracellular] + pmet_HMR_4006 [cytosol] -> ATP [cytosol] + UDP [cytosol]
   Genes: NME7

131. (No4) (HMR_4006No4)
   1.9841e-07 prot_O75414 [extracellular] + pmet_HMR_4006 [cytosol] -> ATP [cytosol] + UDP [cytosol]
   Genes: NME6

132. (No5) (HMR_4006No5)
   1.9841e-07 prot_P15531 [extracellular] + pmet_HMR_4006 [cytosol] -> ATP [cytosol] + UDP [cytosol]
   Genes: NME1

133. (No6) (HMR_4006No6)
   1.9841e-07 prot_P22392 [extracellular] + pmet_HMR_4006 [cytosol] -> ATP [cytosol] + UDP [cytosol]
   Genes: NME2

134. (No1) (HMR_4032No1)
   ATP [cytosol] + NH3 [cytosol] + UTP [cytosol] + 1.9841e-05 prot_P17812 [extracellular] -> ADP [cytosol] + CTP [cytosol] + H+ [cytosol] + Pi [cytosol]
   Genes: CTPS1

135. (arm) (arm_HMR_4028)
   ADP + CTP -> pmet_HMR_4028  (cytosol)
   Genes: NME1-NME2 or NME3 or NME4 or NME7 or NME6 or NME1 or NME2

136. (No1) (HMR_4028No1)
   1.213e-06 prot_Q13232 [extracellular] + pmet_HMR_4028 [cytosol] -> ATP [cytosol] + CDP [cytosol]
   Genes: NME3

137. (reversible) (arm) (arm_HMR_4028_REV)
   ATP + CDP -> pmet_HMR_4028_REV  (cytosol)
   Genes: NME1-NME2 or NME3 or NME4 or NME7 or NME6 or NME1 or NME2

138. (reversible) (No1) (HMR_4028_REVNo1)
   1.0522e-06 prot_Q13232 [extracellular] + pmet_HMR_4028_REV [cytosol] -> ADP [cytosol] + CTP [cytosol]
   Genes: NME3

139. (reversible) (No2) (HMR_4028_REVNo2)
   1.0522e-06 prot_O00746 [extracellular] + pmet_HMR_4028_REV [cytosol] -> ADP [cytosol] + CTP [cytosol]
   Genes: NME4

140. (reversible) (No3) (HMR_4028_REVNo3)
   1.0522e-06 prot_Q9Y5B8 [extracellular] + pmet_HMR_4028_REV [cytosol] -> ADP [cytosol] + CTP [cytosol]
   Genes: NME7

141. (reversible) (No4) (HMR_4028_REVNo4)
   1.0522e-06 prot_O75414 [extracellular] + pmet_HMR_4028_REV [cytosol] -> ADP [cytosol] + CTP [cytosol]
   Genes: NME6

142. (reversible) (No5) (HMR_4028_REVNo5)
   1.0522e-06 prot_P15531 [extracellular] + pmet_HMR_4028_REV [cytosol] -> ADP [cytosol] + CTP [cytosol]
   Genes: NME1

143. (reversible) (No6) (HMR_4028_REVNo6)
   1.0522e-06 prot_P22392 [extracellular] + pmet_HMR_4028_REV [cytosol] -> ADP [cytosol] + CTP [cytosol]
   Genes: NME2

144. (No2) (HMR_4028No2)
   1.213e-06 prot_O00746 [extracellular] + pmet_HMR_4028 [cytosol] -> ATP [cytosol] + CDP [cytosol]
   Genes: NME4

145. (No3) (HMR_4028No3)
   1.213e-06 prot_Q9Y5B8 [extracellular] + pmet_HMR_4028 [cytosol] -> ATP [cytosol] + CDP [cytosol]
   Genes: NME7

146. (No4) (HMR_4028No4)
   1.213e-06 prot_O75414 [extracellular] + pmet_HMR_4028 [cytosol] -> ATP [cytosol] + CDP [cytosol]
   Genes: NME6

147. (No5) (HMR_4028No5)
   1.213e-06 prot_P15531 [extracellular] + pmet_HMR_4028 [cytosol] -> ATP [cytosol] + CDP [cytosol]
   Genes: NME1

148. (No6) (HMR_4028No6)
   1.213e-06 prot_P22392 [extracellular] + pmet_HMR_4028 [cytosol] -> ATP [cytosol] + CDP [cytosol]
   Genes: NME2

149. (No1) (HMR_4194No1)
   ATP [cytosol] + glutamine [cytosol] + H2O [cytosol] + UTP [cytosol] + 1.9841e-05 prot_P17812 [extracellular] -> ADP [cytosol] + CTP [cytosol] + glutamate [cytosol] + 2 H+ [cytosol] + Pi [cytosol]
   Genes: CTPS1